Psychrobacter_sp__S23_bc19__testmultiplegenomes_RAST_fbamodel_SEED_model (TheMEMOLab/SalmonMicrobialGenomeAtlas_SMGA): Reactions with no subsystem (part 1 of 3)
Organism: Psychrobacter sp.
316 reactions and 220 genes.

- FADH2 + Ubiquinone-8 -> FAD + H+ + Ubiquinol-8 in the cytosol_0. succinate dehyrdogenase, encoded by Psychrobacter_sp._S23_bc19__testmultiplegenomes.RAST.CDS.2731 or Psychrobacter_sp._S23_bc19__testmultiplegenomes.RAST.CDS.2730.
- L-Lactate + Ubiquinone-8 -> Pyruvate + Ubiquinol-8 in the cytosol_0. lactate oxidation (EC 1.1.2.3), encoded by Psychrobacter_sp._S23_bc19__testmultiplegenomes.RAST.CDS.1262 or Psychrobacter_sp._S23_bc19__testmultiplegenomes.RAST.CDS.483.
- D-glucose-6-phosphate <-> D-fructose-6-phosphate in the cytosol_0. D glucose 6 phosphate aldose ketose isomerase (EC 5.3.1.9), encoded by Psychrobacter_sp._S23_bc19__testmultiplegenomes.RAST.CDS.2699.
- NAD + 3-Hydroxyisobutyrate <-> NADH + H+ + 3-Oxo-2-methylpropanoate in the cytosol_0. 3-Hydroxy-2-methylpropanoate:NAD+ oxidoreductase (EC 1.1.1.31), encoded by (Psychrobacter_sp._S23_bc19__testmultiplegenomes.RAST.CDS.2028 or Psychrobacter_sp._S23_bc19__testmultiplegenomes.RAST.CDS.76 or Psychrobacter_sp._S23_bc19__testmultiplegenomes.RAST.CDS.1652) or Psychrobacter_sp._S23_bc19__testmultiplegenomes.RAST.CDS.1539.
- NAD + CoA + 3-Oxo-2-methylpropanoate <-> NADH + CO2 + Propionyl-CoA in the cytosol_0. 2-Methyl-3-oxopropanoate:NAD+ oxidoreductase (CoA-propanoylating) (EC 1.2.1.27), encoded by Psychrobacter_sp._S23_bc19__testmultiplegenomes.RAST.CDS.1544 or Psychrobacter_sp._S23_bc19__testmultiplegenomes.RAST.CDS.2007.
- NAD + Dihydrolipoamide <-> NADH + H+ + Lipoamide in the cytosol_0. Dihydrolipoamide:NAD+ oxidoreductase (EC 1.8.1.4), encoded by Psychrobacter_sp._S23_bc19__testmultiplegenomes.RAST.CDS.2725 or Psychrobacter_sp._S23_bc19__testmultiplegenomes.RAST.CDS.783.
- NADP + Protein dithiol <-> NADPH + H+ + Protein disulfide in the cytosol_0. protein dithiol NADP plus oxidoreductase (EC 1.8.1.8), encoded by Psychrobacter_sp._S23_bc19__testmultiplegenomes.RAST.CDS.2515 or Psychrobacter_sp._S23_bc19__testmultiplegenomes.RAST.CDS.2514.
- NADP + H+ + Reducedferredoxin -> NADPH + Oxidizedferredoxin in the cytosol_0. Ferredoxin:NADP+ oxidoreductase (EC 1.18.1.2), encoded by Psychrobacter_sp._S23_bc19__testmultiplegenomes.RAST.CDS.1792 or Psychrobacter_sp._S23_bc19__testmultiplegenomes.RAST.CDS.2120.
- 2 H+ + 2 Reducedferredoxin <-> 2 Oxidizedferredoxin + H2 in the cytosol_0. hydrogen ferredoxin oxidoreductase (EC 1.12.7.2, 1.12.99.-), encoded by Psychrobacter_sp._S23_bc19__testmultiplegenomes.RAST.CDS.2464 or Psychrobacter_sp._S23_bc19__testmultiplegenomes.RAST.CDS.854 or Psychrobacter_sp._S23_bc19__testmultiplegenomes.RAST.CDS.856.
- ATP + CoA + fa6 -> PPi + AMP + fa6coa in the cytosol_0. FACOAL160(ISO) (EC 6.2.1.3), encoded by Psychrobacter_sp._S23_bc19__testmultiplegenomes.RAST.CDS.1097 or Psychrobacter_sp._S23_bc19__testmultiplegenomes.RAST.CDS.155 or Psychrobacter_sp._S23_bc19__testmultiplegenomes.RAST.CDS.2026 or Psychrobacter_sp._S23_bc19__testmultiplegenomes.RAST.CDS.154 or Psychrobacter_sp._S23_bc19__testmultiplegenomes.RAST.CDS.1096.
- Glycerol-3-phosphate + fa6coa -> CoA + 1-isohexadecanoyl-sn-glycerol 3-phosphate in the cytosol_0. isohexadecanoyl-glycerol-3-phosphate O-acyltransferase (EC 2.3.1.15), encoded by Psychrobacter_sp._S23_bc19__testmultiplegenomes.RAST.CDS.2667.
- NAD + (S,S)-2,3-Butanediol <-> NADH + H+ + (S)-Acetoin in the cytosol_0. (S,S)-Butane-2,3-diol:NAD+ oxidoreductase, encoded by Psychrobacter_sp._S23_bc19__testmultiplegenomes.RAST.CDS.1295 or Psychrobacter_sp._S23_bc19__testmultiplegenomes.RAST.CDS.1965 or Psychrobacter_sp._S23_bc19__testmultiplegenomes.RAST.CDS.1964.
- CoA + Myristoyl-ACP <-> Myristoyl-CoA + ACP in the cytosol_0. Acyl carrier protein acetyltransferase, encoded by Psychrobacter_sp._S23_bc19__testmultiplegenomes.RAST.CDS.2201.
- H2O + Myristoyl-CoA -> CoA + H+ + Myristic acid in the cytosol_0. myristoyl CoA hydrolase (EC 3.1.2.2), encoded by Psychrobacter_sp._S23_bc19__testmultiplegenomes.RAST.CDS.3.
- H2O + 2-Acyl-sn-glycero-3-phosphoethanolamine tetradecanoyl <-> H+ + Glycerophosphoethanolamine + Myristic acid in the cytosol_0. Lysophospholipase L2 (2-acylglycerophosphoethanolamine, n-C14:0) (EC 3.1.1.5), encoded by Psychrobacter_sp._S23_bc19__testmultiplegenomes.RAST.CDS.606 or Psychrobacter_sp._S23_bc19__testmultiplegenomes.RAST.CDS.746.
- H2O + 1-Acyl-sn-glycero-3-phosphoethanolamine hexadec-9-enoyl <-> H+ + Glycerophosphoethanolamine + hexadecenoate in the cytosol_0. Lysophospholipase L1 (2-acylglycerophosphoethanolamine, n-C16:1) (periplasm) (EC 3.1.1.5), encoded by Psychrobacter_sp._S23_bc19__testmultiplegenomes.RAST.CDS.746 or Psychrobacter_sp._S23_bc19__testmultiplegenomes.RAST.CDS.606.
- H2O + 2-Acyl-sn-glycero-3-phosphoethanolamine dodecanoyl <-> H+ + Glycerophosphoethanolamine + ddca in the cytosol_0. Lysophospholipase L2 (2-acylglycerophosphoethanolamine, n-C12:0) (EC 3.1.1.5), encoded by Psychrobacter_sp._S23_bc19__testmultiplegenomes.RAST.CDS.606 or Psychrobacter_sp._S23_bc19__testmultiplegenomes.RAST.CDS.746.
- H2O + 2-Acyl-sn-glycero-3-phosphoethanolamine (n-C16:0) <-> H+ + Palmitate + Glycerophosphoethanolamine in the cytosol_0. Lysophospholipase L2 (2-acylglycerophosphoethanolamine, n-C16:0) (EC 3.1.1.5), encoded by Psychrobacter_sp._S23_bc19__testmultiplegenomes.RAST.CDS.606 or Psychrobacter_sp._S23_bc19__testmultiplegenomes.RAST.CDS.746.
- H2O + 1-hexadecanoyl-sn-glycerol 3-phosphate <-> 2 H+ + Glycerol-3-phosphate + Palmitate in the cytosol_0. Lysophospholipase L1 (2-acylglycerophosphotidate, n-C16:0) (periplasm) (EC 3.1.1.5), encoded by Psychrobacter_sp._S23_bc19__testmultiplegenomes.RAST.CDS.606 or Psychrobacter_sp._S23_bc19__testmultiplegenomes.RAST.CDS.746.
- Glycerol-3-phosphate + Menaquinone 8 -> Glycerone-phosphate + Menaquinol 8 in the cytosol_0. glycerol-3-phosphate dehydrogenase (menaquinone-8) (EC 1.1.99.5), encoded by Psychrobacter_sp._S23_bc19__testmultiplegenomes.RAST.CDS.2866.
- H2O + Glycerone-phosphate -> Phosphate + Glycerone in the cytosol_0. Glycerone phosphate phosphohydrolase (alkaline optimum) (EC 3.1.3.1, 3.1.3.2), encoded by Psychrobacter_sp._S23_bc19__testmultiplegenomes.RAST.CDS.2976 or Psychrobacter_sp._S23_bc19__testmultiplegenomes.RAST.CDS.1962.
- Fumarate + Menaquinol 8 <-> Succinate + Menaquinone 8 in the cytosol_0. fumarate reductase (EC 1.3.99.1), encoded by Psychrobacter_sp._S23_bc19__testmultiplegenomes.RAST.CDS.2730 and Psychrobacter_sp._S23_bc19__testmultiplegenomes.RAST.CDS.2731.
- Fumarate + 2-Demethylmenaquinol 8 <-> Succinate + 2-Demethylmenaquinone 8 in the cytosol_0. fumarate reductase (EC 1.3.99.1), encoded by Psychrobacter_sp._S23_bc19__testmultiplegenomes.RAST.CDS.2731 and Psychrobacter_sp._S23_bc19__testmultiplegenomes.RAST.CDS.2730.
- NADH + H+ + 2-Demethylmenaquinone 8 -> NAD + 2-Demethylmenaquinol 8 in the cytosol_0. quinone reductase (EC 1.6.5.2, 1.6.5.3), encoded by Psychrobacter_sp._S23_bc19__testmultiplegenomes.RAST.CDS.1236.
- S-Adenosyl-L-methionine + 2-Demethylmenaquinone 8 -> Menaquinone 8 + S-Adenosyl-homocysteine + H+ in the cytosol_0. S-adenosylmethione:2-demethylmenaquinone methyltransferase, encoded by unknown gene.
- NADH + H+ + Menaquinone 8 -> NAD + Menaquinol 8 in the cytosol_0. NADH dehydrogenase (menaquinone-8 & 0 protons) (EC 1.6.5.3), encoded by Psychrobacter_sp._S23_bc19__testmultiplegenomes.RAST.CDS.1236.
- L-Lactate + Menaquinone 8 -> Pyruvate + Menaquinol 8 in the cytosol_0. L-Lactate dehydrogenase (menaquinone) (EC 1.1.2.3), encoded by Psychrobacter_sp._S23_bc19__testmultiplegenomes.RAST.CDS.483 or Psychrobacter_sp._S23_bc19__testmultiplegenomes.RAST.CDS.1262.
- S-Dihydroorotate + Menaquinone 8 -> Orotate + Menaquinol 8 in the cytosol_0. dihydroorotic acid (menaquinone-8) (EC 1.3.3.1), encoded by Psychrobacter_sp._S23_bc19__testmultiplegenomes.RAST.CDS.983.
- 0.0311453 Phosphatidylglycerol dioctadecanoyl + 0.00280616 10-Formyltetrahydrofolate + 0.427934 L-Alanine + 0.00280616 Co2+ + 0.00280616 UDP-N-acetylglucosamine + 0.00280616 FMN + 0.184355 L-Proline + 0.135407 GTP + 0.00280616 Siroheme + 0.00280616 Fe2+ + 0.375389 L-Leucine + 0.241799 L-Isoleucine + 0.00280616 GSH + 0.00280616 FAD + 0.00280616 5-Methyltetrahydrofolate + RNA transcription + 0.00280616 BIOT + 0.00280616 Cu2+ + 0.00280616 Calomide + 0.00280616 Sulfate + 0.00280616 Mg + 0.00280616 Putrescine + 0.0182649 TTP + 0.0137788 dGTP + 0.00280616 NAD + 0.00280616 Riboflavin + 0.50987 Glycine + 0.219088 L-Glutamate + DNA replication + 0.120677 L-Tyrosine + 35.5403 H2O + 0.00280616 ACP + Protein biosynthesis + 0.0137788 dCTP + 0.285438 L-Lysine + 0.00280616 Tetrahydrofolate + 0.00280616 Ubiquinone-8 + 0.211073 L-Threonine + 0.00280616 Cl- + 0.0182649 dATP + 0.0908319 UTP + 0.00280616 Pyridoxal phosphate + 0.0311453 phosphatidylethanolamine dioctadecanoyl + 0.0841036 CTP + 0.00280616 Heme + 0.00280616 Spermidine + 0.0761465 L-Cysteine + 0.200831 L-Aspartate + 0.00280616 K+ + 0.00280616 S-Adenosyl-L-methionine + 0.0250106 Bactoprenyl diphosphate + 0.00280616 2-Demethylmenaquinone 8 + 0.00280616 Zn2+ + 0.00280616 Mn2+ + 0.200831 L-Asparagine + 0.0250106 Peptidoglycan polymer (n subunits) + 40.1102 ATP + 0.246697 L-Arginine + 0.00280616 Menaquinone 8 + 0.00280616 fe3 + 0.00280616 NADP + 0.154519 L-Phenylalanine + 0.127801 L-Methionine + 0.219088 L-Glutamine + 0.0311453 Stearoylcardiolipin (B. subtilis) + 0.0792636 L-Histidine + 0.179456 L-Serine + 0.00280616 Ca2+ + 0.352233 L-Valine + 0.0250106 core oligosaccharide lipid A + 0.00280616 CoA + 0.0472019 L-Tryptophan + 0.00280616 TPP -> 0.0250106 Peptidoglycan polymer (n-1 subunits) + 39.9972 Phosphate + 40 ADP + Biomass + 0.00280616 Dimethylbenzimidazole + 0.484605 PPi + 0.00280616 Cobinamide + 40 H+ + 0.00280616 apo-ACP in the cytosol_0. GramNegativeBiomass auto biomass, no gene assigned.
- Undecaprenyl-diphospho-N-acetylmuramoyl--N-acetylglucosamine-L-ala-D-glu-meso-2-6-diaminopimeloyl-D-ala-D-ala + Peptidoglycan polymer (n-1 subunits) <-> Bactoprenyl diphosphate + Peptidoglycan polymer (n subunits) in the cytosol_0. Peptidoglycan subunit synthesis, encoded by Psychrobacter_sp._S23_bc19__testmultiplegenomes.RAST.CDS.131 or Psychrobacter_sp._S23_bc19__testmultiplegenomes.RAST.CDS.699.
- Glycerol-3-phosphate + CDP-1,2-diisopentadecanoylglycerol <-> CMP + Diisopentadecanoylphosphatidylglycerophosphate in the cytosol_0. isopentadecanoyl-CDPdiacylglycerol:sn-glycerol-3-phosphate 3-phosphatidyltransferase (EC 2.7.8.5), encoded by Psychrobacter_sp._S23_bc19__testmultiplegenomes.RAST.CDS.2584.
- H2O + Diisopentadecanoylphosphatidylglycerophosphate -> Phosphate + H+ + Diisopentadecanoylphosphatidylglycerol in the cytosol_0. isopentadecanoyl-Phosphatidylglycerophosphate phosphohydrolase (EC 3.1.3.27), encoded by Psychrobacter_sp._S23_bc19__testmultiplegenomes.RAST.CDS.2994.
- Glycerol-3-phosphate + fa4coa -> CoA + 1-anteisopentadecanoyl-sn-glycerol 3-phosphate in the cytosol_0. anteisopentadecanoyl-glycerol-3-phosphate O-acyltransferase (EC 2.3.1.15), encoded by Psychrobacter_sp._S23_bc19__testmultiplegenomes.RAST.CDS.2667.
- Glycerol-3-phosphate + fa11coa -> CoA + 1-isoheptadecanoyl-sn-glycerol 3-phosphate in the cytosol_0. isoheptadecanoyl-glycerol-3-phosphate O-acyltransferase (EC 2.3.1.15), encoded by Psychrobacter_sp._S23_bc19__testmultiplegenomes.RAST.CDS.2667.
- H2O + 2-dodecanoyl-sn-glycerol 3-phosphate <-> 2 H+ + Glycerol-3-phosphate + ddca in the cytosol_0. Lysophospholipase L2 (2-acylglycerophosphotidate, n-C12:0) (EC 3.1.1.5), encoded by Psychrobacter_sp._S23_bc19__testmultiplegenomes.RAST.CDS.746 or Psychrobacter_sp._S23_bc19__testmultiplegenomes.RAST.CDS.606.
- H2O + 1-dodecanoyl-sn-glycerol 3-phosphate <-> H+ + Glycerol-3-phosphate + ddca in the cytosol_0. Lysophospholipase L1 (2-acylglycerophosphotidate, n-C12:0) (periplasm) (EC 3.1.1.5), encoded by Psychrobacter_sp._S23_bc19__testmultiplegenomes.RAST.CDS.746 or Psychrobacter_sp._S23_bc19__testmultiplegenomes.RAST.CDS.606.
- H2O + 2-octadec-11-enoyl-sn-glycerol 3-phosphate <-> 2 H+ + Glycerol-3-phosphate + octadecenoate in the cytosol_0. Lysophospholipase L2 (2-acylglycerophosphotidate, n-C18:1) (EC 3.1.1.5), encoded by Psychrobacter_sp._S23_bc19__testmultiplegenomes.RAST.CDS.746 or Psychrobacter_sp._S23_bc19__testmultiplegenomes.RAST.CDS.606.
- H2O + 1-octadec-11-enoyl-sn-glycerol 3-phosphate <-> 2 H+ + Glycerol-3-phosphate + octadecenoate in the cytosol_0. Lysophospholipase L1 (2-acylglycerophosphotidate, n-C18:1) (periplasm) (EC 3.1.1.5), encoded by Psychrobacter_sp._S23_bc19__testmultiplegenomes.RAST.CDS.606 or Psychrobacter_sp._S23_bc19__testmultiplegenomes.RAST.CDS.746.
- Glycerol-3-phosphate + CDP-1,2-dianteisopentadecanoylglycerol <-> CMP + Dianteisopentadecanoylphosphatidylglycerophosphate in the cytosol_0. anteisopentadecanoyl-CDPdiacylglycerol:sn-glycerol-3-phosphate 3-phosphatidyltransferase (EC 2.7.8.5), encoded by Psychrobacter_sp._S23_bc19__testmultiplegenomes.RAST.CDS.2584.
- H2O + Dianteisopentadecanoylphosphatidylglycerophosphate -> Phosphate + H+ + Dianteisopentadecanoylphosphatidylglycerol in the cytosol_0. anteisopentadecanoyl-Phosphatidylglycerophosphate phosphohydrolase (EC 3.1.3.27), encoded by Psychrobacter_sp._S23_bc19__testmultiplegenomes.RAST.CDS.2994.
- H+ + Glycerol-3-phosphate + Octadecanoyl-ACP -> ACP + 1-octadecanoyl-sn-glycerol 3-phosphate in the cytosol_0. glycerol-3-phosphate acyltransferase (C18:0) (EC 2.3.1.15), encoded by Psychrobacter_sp._S23_bc19__testmultiplegenomes.RAST.CDS.2667.
- CoA + H+ + Octodecanoyl-ACP <-> strcoa + ACP in the cytosol_0. stearyl-ACP:[acyl-carrier-protein] transferase (EC 2.3.1.3), encoded by Psychrobacter_sp._S23_bc19__testmultiplegenomes.RAST.CDS.2201.
- ATP + ACP + hexadecenoate -> PPi + AMP + 2 H+ + Hexadecenoyl-ACP in the cytosol_0. acyl-[acyl-carrier-protein] synthetase  (n-C16:1) (EC 6.2.1.20), encoded by Psychrobacter_sp._S23_bc19__testmultiplegenomes.RAST.CDS.2199.
- 2 H+ + Glycerol-3-phosphate + Hexadecenoyl-ACP -> ACP + 1-hexadec-9-enoyl-sn-glycerol 3-phosphate in the cytosol_0. glycerol-3-phosphate acyltransferase (C16:1) (EC 2.3.1.15), encoded by Psychrobacter_sp._S23_bc19__testmultiplegenomes.RAST.CDS.2667.
- ATP + ddca + ACP -> PPi + AMP + H+ + Dodecanoyl-ACP in the cytosol_0. laurate acyl carrier protein ligase (EC 6.2.1.20), encoded by Psychrobacter_sp._S23_bc19__testmultiplegenomes.RAST.CDS.2199.
- Glycerol-3-phosphate + Dodecanoyl-ACP -> ACP + 1-dodecanoyl-sn-glycerol 3-phosphate in the cytosol_0. glycerol-3-phosphate acyltransferase (C12:0) (EC 2.3.1.15), encoded by Psychrobacter_sp._S23_bc19__testmultiplegenomes.RAST.CDS.2667 or Psychrobacter_sp._S23_bc19__testmultiplegenomes.RAST.CDS.2199.
- ATP + ACP + tetradecenoate -> PPi + AMP + 2 H+ + Tetradecenoyl-ACP in the cytosol_0. acyl-[acyl-carrier-protein] synthetase  (n-C14:1) (EC 6.2.1.20), encoded by Psychrobacter_sp._S23_bc19__testmultiplegenomes.RAST.CDS.2199.
- 2 H+ + Glycerol-3-phosphate + Tetradecenoyl-ACP -> ACP + 1-tetradec-7-enoyl-sn-glycerol 3-phosphate in the cytosol_0. glycerol-3-phosphate acyltransferase (C14:1) (EC 2.3.1.15), encoded by Psychrobacter_sp._S23_bc19__testmultiplegenomes.RAST.CDS.2667 or Psychrobacter_sp._S23_bc19__testmultiplegenomes.RAST.CDS.2199.
- H2O + 1-tetradec-7-enoyl-sn-glycerol 3-phosphate -> 2 H+ + Glycerol-3-phosphate + tetradecenoate in the cytosol_0. Lysophospholipase L1 (2-acylglycerophosphotidate, n-C14:1) (periplasm) (EC 3.1.1.5), encoded by Psychrobacter_sp._S23_bc19__testmultiplegenomes.RAST.CDS.746 or Psychrobacter_sp._S23_bc19__testmultiplegenomes.RAST.CDS.606.
- Glycerol-3-phosphate + CDP-1,2-dihexadecanoylglycerol <-> CMP + Phosphatidylglycerophosphate dihexadecanoyl in the cytosol_0. Phosphatidylglycerol synthase (n-C16:0) (EC 2.7.8.5), encoded by Psychrobacter_sp._S23_bc19__testmultiplegenomes.RAST.CDS.2584.
- H2O + Phosphatidylglycerophosphate dihexadecanoyl -> Phosphate + H+ + Phosphatidylglycerol dihexadecanoyl in the cytosol_0. phosphatidylglycerol phosphate phosphatase (n-C16:0) (EC 3.1.3.27), encoded by Psychrobacter_sp._S23_bc19__testmultiplegenomes.RAST.CDS.2994.
- applipoprotein + Phosphatidylglycerol dihexadecanoyl <-> H+ + Lipoprotein + 2-Acyl-sn-glycero-3-phosphoglycerol hexadecanoyl in the cytosol_0. apolipoprotein N-acyltransferase (phosphatidylglycerol, periplasm), encoded by Psychrobacter_sp._S23_bc19__testmultiplegenomes.RAST.CDS.17 or Psychrobacter_sp._S23_bc19__testmultiplegenomes.RAST.CDS.3113.
- applipoprotein + phosphatidylethanolamine dihexadecanoyl <-> H+ + Lipoprotein + 2-Acyl-sn-glycero-3-phosphoethanolamine (n-C16:0) in the cytosol_0. apolipoprotein N-acyltransferase (phosphatidylethanolamine, periplasm), encoded by Psychrobacter_sp._S23_bc19__testmultiplegenomes.RAST.CDS.17 or Psychrobacter_sp._S23_bc19__testmultiplegenomes.RAST.CDS.3113.
- H2O + 2-Acyl-sn-glycero-3-phosphoglycerol hexadecanoyl <-> H+ + Palmitate + Glycerophosphoglycerol in the cytosol_0. Lysophospholipase L2 (2-acylglycerophosphoglycerol, n-C16:0) (EC 3.1.1.5), encoded by Psychrobacter_sp._S23_bc19__testmultiplegenomes.RAST.CDS.746 or Psychrobacter_sp._S23_bc19__testmultiplegenomes.RAST.CDS.606.
- H2O + 2-hexadecanoyl-sn-glycerol 3-phosphate <-> 2 H+ + Glycerol-3-phosphate + Palmitate in the cytosol_0. Lysophospholipase L2 (2-acylglycerophosphotidate, n-C16:0) (EC 3.1.1.5), encoded by Psychrobacter_sp._S23_bc19__testmultiplegenomes.RAST.CDS.746 or Psychrobacter_sp._S23_bc19__testmultiplegenomes.RAST.CDS.606.
- Glycerol-3-phosphate + CDP-1,2-dioctadec-11-enoylglycerol <-> CMP + Phosphatidylglycerophosphate dioctadec-11-enoyl in the cytosol_0. Phosphatidylglycerol synthase (n-C18:1) (EC 2.7.8.5), encoded by Psychrobacter_sp._S23_bc19__testmultiplegenomes.RAST.CDS.2584.
- H2O + Phosphatidylglycerophosphate dioctadec-11-enoyl -> Phosphate + H+ + Phosphatidylglycerol dioctadec-11-enoyl in the cytosol_0. phosphatidylglycerol phosphate phosphatase (n-C18:1) (EC 3.1.3.27), encoded by Psychrobacter_sp._S23_bc19__testmultiplegenomes.RAST.CDS.2994.
- H2O + 2-octadecanoyl-sn-glycerol 3-phosphate <-> 2 H+ + Glycerol-3-phosphate + ocdca in the cytosol_0. Lysophospholipase L2 (2-acylglycerophosphotidate, n-C18:0) (EC 3.1.1.5), encoded by Psychrobacter_sp._S23_bc19__testmultiplegenomes.RAST.CDS.746 or Psychrobacter_sp._S23_bc19__testmultiplegenomes.RAST.CDS.606.
- Glycerol-3-phosphate + fa3coa -> CoA + 1-isopentadecanoyl-sn-glycerol 3-phosphate in the cytosol_0. isopentadecanoyl-glycerol-3-phosphate O-acyltransferase (EC 2.3.1.15), encoded by Psychrobacter_sp._S23_bc19__testmultiplegenomes.RAST.CDS.2667.
- H2O + 1-octadecanoyl-sn-glycerol 3-phosphate <-> H+ + Glycerol-3-phosphate + ocdca in the cytosol_0. Lysophospholipase L1 (2-acylglycerophosphotidate, n-C18:0) (periplasm) (EC 3.1.1.5), encoded by Psychrobacter_sp._S23_bc19__testmultiplegenomes.RAST.CDS.746 or Psychrobacter_sp._S23_bc19__testmultiplegenomes.RAST.CDS.606.
- Glycerol-3-phosphate + CDP-1,2-diisohexadecanoylglycerol <-> CMP + Diisohexadecanoylphosphatidylglycerophosphate in the cytosol_0. isohexadecanoyl-CDPdiacylglycerol:sn-glycerol-3-phosphate 3-phosphatidyltransferase (EC 2.7.8.5), encoded by Psychrobacter_sp._S23_bc19__testmultiplegenomes.RAST.CDS.2584.
- H2O + Diisohexadecanoylphosphatidylglycerophosphate -> Phosphate + H+ + Diisohexadecanoylphosphatidylglycerol in the cytosol_0. isohexadecanoyl-Phosphatidylglycerophosphate phosphohydrolase (EC 3.1.3.27), encoded by Psychrobacter_sp._S23_bc19__testmultiplegenomes.RAST.CDS.2994.
- H2O + 2-hexadec-9-enoyl-sn-glycerol 3-phosphate <-> 2 H+ + Glycerol-3-phosphate + hexadecenoate in the cytosol_0. Lysophospholipase L2 (2-acylglycerophosphotidate, n-C16:1) (EC 3.1.1.5), encoded by Psychrobacter_sp._S23_bc19__testmultiplegenomes.RAST.CDS.746 or Psychrobacter_sp._S23_bc19__testmultiplegenomes.RAST.CDS.606.
- Glycerol-3-phosphate + CDP-1,2-dioctadecanoylglycerol <-> CMP + Phosphatidylglycerophosphate dioctadecanoyl in the cytosol_0. Phosphatidylglycerol synthase (n-C18:0) (EC 2.7.8.5), encoded by Psychrobacter_sp._S23_bc19__testmultiplegenomes.RAST.CDS.2584.
- H2O + Phosphatidylglycerophosphate dioctadecanoyl -> Phosphate + H+ + Phosphatidylglycerol dioctadecanoyl in the cytosol_0. phosphatidylglycerol phosphate phosphatase (n-C18:0) (EC 3.1.3.27), encoded by Psychrobacter_sp._S23_bc19__testmultiplegenomes.RAST.CDS.2994.
- 2 Phosphatidylglycerol dioctadecanoyl -> Glycerol + Stearoylcardiolipin (B. subtilis) in the cytosol_0. stearoyl-cardiolipin synthase, encoded by unknown gene.
- Glycerol-3-phosphate + Myristoyl-ACP -> ACP + 1-tetradecanoyl-sn-glycerol 3-phosphate in the cytosol_0. glycerol-3-phosphate acyltransferase (C14:0) (EC 2.3.1.15), encoded by Psychrobacter_sp._S23_bc19__testmultiplegenomes.RAST.CDS.2667.
- H+ + Myristoyl-ACP + 1-tetradecanoyl-sn-glycerol 3-phosphate -> ACP + 1,2-ditetradecanoyl-sn-glycerol 3-phosphate in the cytosol_0. 1-tetradecanoyl-sn-glycerol 3-phosphate O-acyltransferase (n-C14:0) (EC 2.3.1.51), encoded by Psychrobacter_sp._S23_bc19__testmultiplegenomes.RAST.CDS.2355.
- CTP + 1,2-ditetradecanoyl-sn-glycerol 3-phosphate -> PPi + H+ + CDP-1,2-ditetradecanoylglycerol in the cytosol_0. CDP-diacylglycerol synthetase (n-C14:0) (EC 2.7.7.41), encoded by Psychrobacter_sp._S23_bc19__testmultiplegenomes.RAST.CDS.2100 or Psychrobacter_sp._S23_bc19__testmultiplegenomes.RAST.CDS.625.
- L-Serine + CDP-1,2-ditetradecanoylglycerol -> CMP + 2 H+ + phosphatidylserine ditetradecanoyl in the cytosol_0. Phosphatidylserine syntase (n-C14:0) (EC 2.7.8.8), encoded by Psychrobacter_sp._S23_bc19__testmultiplegenomes.RAST.CDS.2159.
- 2 H+ + phosphatidylserine ditetradecanoyl -> CO2 + phosphatidylethanolamine ditetradecanoyl in the cytosol_0. Phosphatidylserine decarboxylase (n-C14:0) (EC 4.1.1.65), encoded by Psychrobacter_sp._S23_bc19__testmultiplegenomes.RAST.CDS.82.
- Glycerol-3-phosphate + CDP-1,2-ditetradecanoylglycerol <-> CMP + Phosphatidylglycerophosphate ditetradecanoyl in the cytosol_0. Phosphatidylglycerol synthase (n-C14:0) (EC 2.7.8.5), encoded by Psychrobacter_sp._S23_bc19__testmultiplegenomes.RAST.CDS.2584.
- H2O + Phosphatidylglycerophosphate ditetradecanoyl -> Phosphate + H+ + Phosphatidylglycerol ditetradecanoyl in the cytosol_0. phosphatidylglycerol phosphate phosphatase (n-C14:0) (EC 3.1.3.27), encoded by Psychrobacter_sp._S23_bc19__testmultiplegenomes.RAST.CDS.2994.
- H2O + 1-tetradecanoyl-sn-glycerol 3-phosphate <-> H+ + Glycerol-3-phosphate + Myristic acid in the cytosol_0. Lysophospholipase L1 (2-acylglycerophosphotidate, n-C14:0) (periplasm) (EC 3.1.1.5), encoded by Psychrobacter_sp._S23_bc19__testmultiplegenomes.RAST.CDS.606 or Psychrobacter_sp._S23_bc19__testmultiplegenomes.RAST.CDS.746.
- Glycerol-3-phosphate + fa1coa -> CoA + 1-isotetradecanoyl-sn-glycerol 3-phosphate in the cytosol_0. isotetradecanoyl-glycerol-3-phosphate O-acyltransferase (EC 2.3.1.15), encoded by Psychrobacter_sp._S23_bc19__testmultiplegenomes.RAST.CDS.2667.
- Glycerol-3-phosphate + Myristoyl-CoA -> CoA + 1-tetradecanoyl-sn-glycerol 3-phosphate in the cytosol_0. myristoyl-glycerol-3-phosphate O-acyltransferase (EC 2.3.1.15), encoded by Psychrobacter_sp._S23_bc19__testmultiplegenomes.RAST.CDS.2667.
- 2 H+ + Glycerol-3-phosphate + Octadecenoyl-ACP -> ACP + 1-octadec-11-enoyl-sn-glycerol 3-phosphate in the cytosol_0. glycerol-3-phosphate acyltransferase (C18:1) (EC 2.3.1.15), encoded by Psychrobacter_sp._S23_bc19__testmultiplegenomes.RAST.CDS.2667.
- H+ + Octadecenoyl-ACP + 1-octadec-11-enoyl-sn-glycerol 3-phosphate -> ACP + 1,2-dioctadec-11-enoyl-sn-glycerol 3-phosphate in the cytosol_0. 1-octadec-7-enoyl-sn-glycerol 3-phosphate O-acyltransferase (n-C18:1) (EC 2.3.1.51), encoded by Psychrobacter_sp._S23_bc19__testmultiplegenomes.RAST.CDS.2355.
- ATP + 1,2-Diacyl-sn-glycerol dioctadec-11-enoyl <-> ADP + 1,2-dioctadec-11-enoyl-sn-glycerol 3-phosphate in the cytosol_0. diacylglycerol kinase (n-C18:1) (EC 2.7.1.107), encoded by Psychrobacter_sp._S23_bc19__testmultiplegenomes.RAST.CDS.2038 or Psychrobacter_sp._S23_bc19__testmultiplegenomes.RAST.CDS.73 or Psychrobacter_sp._S23_bc19__testmultiplegenomes.RAST.CDS.1290.
- CTP + 1,2-dioctadec-11-enoyl-sn-glycerol 3-phosphate -> PPi + H+ + CDP-1,2-dioctadec-11-enoylglycerol in the cytosol_0. CDP-diacylglycerol synthetase (n-C18:1) (EC 2.7.7.41), encoded by Psychrobacter_sp._S23_bc19__testmultiplegenomes.RAST.CDS.2100 or Psychrobacter_sp._S23_bc19__testmultiplegenomes.RAST.CDS.625.
- L-Serine + CDP-1,2-dioctadec-11-enoylglycerol -> CMP + 2 H+ + phosphatidylserine dioctadec-11-enoyl in the cytosol_0. Phosphatidylserine syntase (n-C18:1) (EC 2.7.8.8), encoded by Psychrobacter_sp._S23_bc19__testmultiplegenomes.RAST.CDS.2159.
- 2 H+ + phosphatidylserine dioctadec-11-enoyl -> CO2 + phosphatidylethanolamine dioctadec-11-enoyl in the cytosol_0. Phosphatidylserine decarboxylase (n-C18:1) (EC 4.1.1.65), encoded by Psychrobacter_sp._S23_bc19__testmultiplegenomes.RAST.CDS.82.
- Glycerol-3-phosphate + CDP-1,2-ditetradec-7-enoylglycerol <-> CMP + Phosphatidylglycerophosphate ditetradec-7-enoyl in the cytosol_0. Phosphatidylglycerol synthase (n-C14:1) (EC 2.7.8.5), encoded by Psychrobacter_sp._S23_bc19__testmultiplegenomes.RAST.CDS.2584.
- H2O + Phosphatidylglycerophosphate ditetradec-7-enoyl -> Phosphate + H+ + Phosphatidylglycerol ditetradec-7-enoyl in the cytosol_0. phosphatidylglycerol phosphate phosphatase (n-C14:1) (EC 3.1.3.27), encoded by Psychrobacter_sp._S23_bc19__testmultiplegenomes.RAST.CDS.2994.
- H2O + 2-tetradecanoyl-sn-glycerol 3-phosphate <-> 2 H+ + Glycerol-3-phosphate + Myristic acid in the cytosol_0. Lysophospholipase L2 (2-acylglycerophosphotidate, n-C14:0) (EC 3.1.1.5), encoded by Psychrobacter_sp._S23_bc19__testmultiplegenomes.RAST.CDS.746 or Psychrobacter_sp._S23_bc19__testmultiplegenomes.RAST.CDS.606.
- H2O + Glycerophosphoserine <-> L-Serine + H+ + Glycerol-3-phosphate in the cytosol_0. Glycerophosphodiester phosphodiesterase (Glycerophosphoserine) (EC 3.1.4.46), encoded by Psychrobacter_sp._S23_bc19__testmultiplegenomes.RAST.CDS.2019 or Psychrobacter_sp._S23_bc19__testmultiplegenomes.RAST.CDS.717 or Psychrobacter_sp._S23_bc19__testmultiplegenomes.RAST.CDS.1574.
- L-Serine + CDP-1,2-diisohexadecanoylglycerol -> CMP + 2 H+ + Diisohexadecanoylphosphatidylserine in the cytosol_0. isohexadecanoyl-CDPdiacylglycerol-serine O-phosphatidyltransferase (EC 2.7.8.8), encoded by Psychrobacter_sp._S23_bc19__testmultiplegenomes.RAST.CDS.2159.
- 2 H+ + Diisohexadecanoylphosphatidylserine -> CO2 + Diisohexadecanoylphosphatidylethanolamine in the cytosol_0. isohexadecanoyl-phosphatidylserine decarboxylase (EC 4.1.1.65), encoded by Psychrobacter_sp._S23_bc19__testmultiplegenomes.RAST.CDS.82.
- L-Serine + CDP-1,2-diisotetradecanoylglycerol -> CMP + 2 H+ + Diisotetradecanoylphosphatidylserine in the cytosol_0. isotetradecanoyl-CDPdiacylglycerol-serine O-phosphatidyltransferase (EC 2.7.8.8), encoded by Psychrobacter_sp._S23_bc19__testmultiplegenomes.RAST.CDS.2159.
- 2 H+ + Diisotetradecanoylphosphatidylserine -> CO2 + Diisotetradecanoylphosphatidylethanolamine in the cytosol_0. isotetradecanoyl-phosphatidylserine decarboxylase (EC 4.1.1.65), encoded by Psychrobacter_sp._S23_bc19__testmultiplegenomes.RAST.CDS.82.
- L-Serine + CDP-1,2-dihexadec-9-enoylglycerol -> CMP + 2 H+ + phosphatidylserine dihexadec-9-enoyl in the cytosol_0. Phosphatidylserine syntase (n-C16:1) (EC 2.7.8.8), encoded by Psychrobacter_sp._S23_bc19__testmultiplegenomes.RAST.CDS.2159.
- 2 H+ + phosphatidylserine dihexadec-9-enoyl -> CO2 + phosphatidylethanolamine dihexadec-9enoyl in the cytosol_0. Phosphatidylserine decarboxylase (n-C16:1) (EC 4.1.1.65), encoded by Psychrobacter_sp._S23_bc19__testmultiplegenomes.RAST.CDS.82.
- L-Serine + CDP-1,2-dianteisopentadecanoylglycerol -> CMP + 2 H+ + Dianteisopentadecanoylphosphatidylserine in the cytosol_0. anteisopentadecanoyl-CDPdiacylglycerol-serine O-phosphatidyltransferase (EC 2.7.8.8), encoded by Psychrobacter_sp._S23_bc19__testmultiplegenomes.RAST.CDS.2159.
- 2 H+ + Dianteisopentadecanoylphosphatidylserine -> CO2 + Dianteisopentadecanoylphosphatidylethanolamine in the cytosol_0. anteisopentadecanoyl-phosphatidylserine decarboxylase (EC 4.1.1.65), encoded by Psychrobacter_sp._S23_bc19__testmultiplegenomes.RAST.CDS.82.
- L-Serine + CDP-1,2-dianteisoheptadecanoylglycerol -> CMP + 2 H+ + Dianteisoheptadecanoylphosphatidylserine in the cytosol_0. anteisoheptadecanoyl-CDPdiacylglycerol-serine O-phosphatidyltransferase (EC 2.7.8.8), encoded by Psychrobacter_sp._S23_bc19__testmultiplegenomes.RAST.CDS.2159.
- 2 H+ + Dianteisoheptadecanoylphosphatidylserine -> CO2 + Dianteisoheptadecanoylphosphatidylethanolamine in the cytosol_0. anteisoheptadecanoyl-phosphatidylserine decarboxylase (EC 4.1.1.65), encoded by Psychrobacter_sp._S23_bc19__testmultiplegenomes.RAST.CDS.82.
- L-Serine + CDP-1,2-dioctadecanoylglycerol -> CMP + 2 H+ + phosphatidylserine dioctadecanoyl in the cytosol_0. Phosphatidylserine syntase (n-C18:0) (EC 2.7.8.8), encoded by Psychrobacter_sp._S23_bc19__testmultiplegenomes.RAST.CDS.2159.
- 2 H+ + phosphatidylserine dioctadecanoyl -> CO2 + phosphatidylethanolamine dioctadecanoyl in the cytosol_0. Phosphatidylserine decarboxylase (n-C18:0) (EC 4.1.1.65), encoded by Psychrobacter_sp._S23_bc19__testmultiplegenomes.RAST.CDS.82.
- L-Serine + CDP-1,2-didodecanoylglycerol -> CMP + 2 H+ + phosphatidylserine didodecanoyl in the cytosol_0. Phosphatidylserine syntase (n-C12:0) (EC 2.7.8.8), encoded by Psychrobacter_sp._S23_bc19__testmultiplegenomes.RAST.CDS.2159.
- 2 H+ + phosphatidylserine didodecanoyl -> CO2 + phosphatidylethanolamine didodecanoyl in the cytosol_0. Phosphatidylserine decarboxylase (n-C12:0) (EC 4.1.1.65), encoded by Psychrobacter_sp._S23_bc19__testmultiplegenomes.RAST.CDS.82.
- L-Serine + CDP-1,2-diisopentadecanoylglycerol -> CMP + 2 H+ + Diisopentadecanoylphosphatidylserine in the cytosol_0. isopentadecanoyl-CDPdiacylglycerol-serine O-phosphatidyltransferase (EC 2.7.8.8), encoded by Psychrobacter_sp._S23_bc19__testmultiplegenomes.RAST.CDS.2159.
- 2 H+ + Diisopentadecanoylphosphatidylserine -> CO2 + Diisopentadecanoylphosphatidylethanolamine in the cytosol_0. isopentadecanoyl-phosphatidylserine decarboxylase (EC 4.1.1.65), encoded by Psychrobacter_sp._S23_bc19__testmultiplegenomes.RAST.CDS.82.
- L-Serine + CDP-1,2-diisoheptadecanoylglycerol -> CMP + 2 H+ + Diisoheptadecanoylphosphatidylserine in the cytosol_0. isoheptadecanoyl-CDPdiacylglycerol-serine O-phosphatidyltransferase (EC 2.7.8.8), encoded by Psychrobacter_sp._S23_bc19__testmultiplegenomes.RAST.CDS.2159.
- 2 H+ + Diisoheptadecanoylphosphatidylserine -> CO2 + Diisoheptadecanoylphosphatidylethanolamine in the cytosol_0. isoheptadecanoyl-phosphatidylserine decarboxylase (EC 4.1.1.65), encoded by Psychrobacter_sp._S23_bc19__testmultiplegenomes.RAST.CDS.82.
- L-Serine + CDP-1,2-ditetradec-7-enoylglycerol -> CMP + 2 H+ + phosphatidylserine ditetradec-7-enoyl in the cytosol_0. Phosphatidylserine syntase (n-C14:1) (EC 2.7.8.8), encoded by Psychrobacter_sp._S23_bc19__testmultiplegenomes.RAST.CDS.2159.
- 2 H+ + phosphatidylserine ditetradec-7-enoyl -> CO2 + phosphatidylethanolamine ditetradec-7-enoyl in the cytosol_0. Phosphatidylserine decarboxylase (n-C14:1) (EC 4.1.1.65), encoded by Psychrobacter_sp._S23_bc19__testmultiplegenomes.RAST.CDS.82.
- L-Serine + CDP-1,2-dihexadecanoylglycerol -> CMP + 2 H+ + phosphatidylserine dihexadecanoyl in the cytosol_0. Phosphatidylserine syntase (n-C16:0) (EC 2.7.8.8), encoded by Psychrobacter_sp._S23_bc19__testmultiplegenomes.RAST.CDS.2159.
- 2 H+ + phosphatidylserine dihexadecanoyl -> CO2 + phosphatidylethanolamine dihexadecanoyl in the cytosol_0. Phosphatidylserine decarboxylase (n-C16:0) (EC 4.1.1.65), encoded by Psychrobacter_sp._S23_bc19__testmultiplegenomes.RAST.CDS.82.
- Glycerol-3-phosphate + fa12coa -> CoA + 1-anteisoheptadecanoyl-sn-glycerol 3-phosphate in the cytosol_0. anteisoheptadecanoyl-glycerol-3-phosphate O-acyltransferase (EC 2.3.1.15), encoded by Psychrobacter_sp._S23_bc19__testmultiplegenomes.RAST.CDS.2667.
- H+ + Glycerol-3-phosphate + Palmitoyl-CoA -> CoA + 1-hexadecanoyl-sn-glycerol 3-phosphate in the cytosol_0. glycerol 3 phosphate acyl coa acyltransferase 16 0 (EC 2.3.1.15), encoded by Psychrobacter_sp._S23_bc19__testmultiplegenomes.RAST.CDS.2667.
- Glycerol-3-phosphate + CDP-1,2-dianteisoheptadecanoylglycerol <-> CMP + Dianteisoheptadecanoylphosphatidylglycerophosphate in the cytosol_0. anteisoheptadecanoyl-CDPdiacylglycerol:sn-glycerol-3-phosphate 3-phosphatidyltransferase (EC 2.7.8.5), encoded by Psychrobacter_sp._S23_bc19__testmultiplegenomes.RAST.CDS.2584.